One subsystem of 39491.0 (lanl/friendlyNets), a genome-scale metabolic model of Agathobacter rectalis: 9 reactions and 8 genes.
The model file names no subsystems; reactions are grouped by the subsystem or pathway that their identifiers have in BiGG, VMH, KEGG or MetaCyc, so a group may be only a fragment of its pathway.

reaction | equation | compartment | EC | gene rule | PMID
ATP:4-amino-5-hydroxymethyl-2-methylpyrimidine 5-phosphotransferase | Toxopyrimidine + ATP → 4-Amino-5-phosphomethyl-2-methylpyrimidine + ADP + H+ | cytosol | 2.7.1.49 | UTB43426.1 | -
ATP:4-amino-2-methyl-5-phosphomethylpyrimidine phosphotransferase | ATP + H+ + 4-Amino-5-phosphomethyl-2-methylpyrimidine → ADP + 4-Amino-2-methyl-5-diphosphomethylpyrimidine | cytosol | 2.7.4.7 | UTB43426.1 | -
2-methyl-4-amino-5-hydroxymethylpyrimidine-diphosphate:4-methyl-5-(2-phosphoethyl)-thiazole 2-methyl-4-aminopyridine-5-methenyltransferase | 4-Methyl-5--2-phosphoethyl-thiazole + 4-Amino-2-methyl-5-diphosphomethylpyrimidine → Thiamine phosphate + PPi | cytosol | 2.5.1.3 | UTB43425.1 | -
thiamine-phosphate diphosphorylase | 2 H+ + 4-Amino-2-methyl-5-diphosphomethylpyrimidine + 2-(2-Carboxy-4-methylthiazol-5-yl)ethyl phosphate → CO2 + PPi + Thiamine phosphate | cytosol | 2.5.1.3 | UTB43425.1 | -
thiC (gene name) | S-Adenosyl-L-methionine + AIR ⇌ CO + Formate + L-Methionine + H+ + 4-Amino-5-phosphomethyl-2-methylpyrimidine + 5'-Deoxyadenosine | cytosol | 4.1.99.17 | UTB43427.1 | -
ATP:thiamine diphosphotransferase | Thiamin + ATP → TPP + AMP + H+ | cytosol | 2.7.6.2 | UTB43563.1 | -
1-Deoxy-D-xylulose-5-phosphate pyruvate-lyase (carboxylating) | Pyruvate + H+ + Glyceraldehyde3-phosphate → CO2 + 1-deoxy-D-xylulose5-phosphate | cytosol | 2.2.1.7 | UTB43711.1 or UTB41583.1 | -
ATP:4-methyl-5-(2-hydroxyethyl)-thiazole 2-phosphotransferase | 4-Methyl-5--2-hydroxyethyl-thiazole + ATP → ADP + H+ + 4-Methyl-5--2-phosphoethyl-thiazole | cytosol | 2.7.1.50 | UTB43424.1 | -
2-(2-carboxy-4-methylthiazol-5-yl)ethyl phosphate isomerase | (2R,5Z)-4-methyl-5-[2-(phosphonatooxy)ethylidene]-2,5-dihydro-1,3-thiazole-2-carboxylate → 2-(2-Carboxy-4-methylthiazol-5-yl)ethyl phosphate | cytosol | 5.3.99.10 | UTB42556.1 | -

Genes: UTB43425.1, UTB43426.1, UTB43563.1, UTB43711.1, UTB41583.1, UTB43424.1, UTB42556.1, UTB43427.1

Subsystem: Thiamine metabolism